2,4,6-trichlorophenol degradation in an organism or community that the file does not name
Subsystem of NM10 (wtscott31/megasphaera-mjr8396c-gem), a genome-scale metabolic model of an organism or community that the file does not name. It holds 3 reactions and 1 gene.

- H+ + NADH + Maleylacetate → NAD + 3-Oxoadipate in the cytosol. 3-oxoadipate:NAD+ oxidoreductase (EC 1.3.1.32), encoded by APHY01000022_1_105.
- H+ + NADPH + Maleylacetate → NADP + 3-Oxoadipate in the cytosol. 3-oxoadipate:NADP+ oxidoreductase (EC 1.3.1.32), encoded by APHY01000022_1_105.
- H+ + NADH + 5-Methylmaleylacetate → NAD + 2-Methyl-3-oxoadipate in the cytosol. maleylacetate reductase (EC 1.3.1.32), encoded by APHY01000022_1_105.